One subsystem of AGORA2 Salmonella enterica subsp salamae str 3588 07, a genome-scale metabolic model of Salmonella enterica subsp salamae str 3588 07, version 2.01: 18 reactions and 7 genes.

1. Hydrolysis of L-alanyl-L-aspartate, EC 3.4.11.23
   L-alanyl-L-aspartate + H2O <=> L-alanine + L-aspartate  (cytosol)
   Genes: SASAL_RS06635 or SASAL_RS08540 or SASAL_RS18730 or SASAL_RS02425 or SASAL_RS06150 or SASAL_RS18020 or SASAL_RS08115

2. Hydrolysis of L-alanyl-L-glutamine, EC 3.4.11.23
   L-alanyl-L-glutamine + H2O <=> L-alanine + L-glutamine  (cytosol)
   Genes: SASAL_RS06635 or SASAL_RS08540 or SASAL_RS18730 or SASAL_RS02425 or SASAL_RS06150 or SASAL_RS18020 or SASAL_RS08115

3. Hydrolysis of L-alanyl-L-glutamate, EC 3.4.11.23
   L-alanyl-L-glutamate + H2O <=> L-alanine + L-glutamate  (cytosol)
   Genes: SASAL_RS06635 or SASAL_RS08540 or SASAL_RS18730 or SASAL_RS02425 or SASAL_RS06150 or SASAL_RS18020 or SASAL_RS08115

4. Hydrolysis of L-alanylglycine, EC 3.4.11.23
   L-alanylglycine + H2O <=> L-alanine + Glycine  (cytosol)
   Genes: SASAL_RS06635 or SASAL_RS08540 or SASAL_RS18730 or SASAL_RS02425 or SASAL_RS06150 or SASAL_RS18020 or SASAL_RS08115

5. Hydrolysis of L-alanyl-L-histidine, EC 3.4.11.23
   L-alanyl-L-histidine + H2O <=> L-alanine + L-histidine  (cytosol)
   Genes: SASAL_RS06635 or SASAL_RS08540 or SASAL_RS18730 or SASAL_RS02425 or SASAL_RS06150 or SASAL_RS18020 or SASAL_RS08115

6. Hydrolysis of L-alanyl-L-leucine, EC 3.4.11.23
   L-alanyl-L-leucine + H2O <=> L-alanine + L-leucine  (cytosol)
   Genes: SASAL_RS06635 or SASAL_RS08540 or SASAL_RS18730 or SASAL_RS02425 or SASAL_RS06150 or SASAL_RS18020 or SASAL_RS08115

7. Hydrolysis of L-alanyl-L-threonine, EC 3.4.11.23
   L-alanyl-L-threonine + H2O <=> L-alanine + L-threonine  (cytosol)
   Genes: SASAL_RS06635 or SASAL_RS08540 or SASAL_RS18730 or SASAL_RS02425 or SASAL_RS06150 or SASAL_RS18020 or SASAL_RS08115

8. Hydrolysis of L-methionyl-L-alanine, EC 3.4.11.23
   H2O + L-methionyl-L-alanine <=> L-alanine + L-methionine  (cytosol)
   Genes: SASAL_RS06635 or SASAL_RS08540 or SASAL_RS18730 or SASAL_RS02425 or SASAL_RS06150 or SASAL_RS18020 or SASAL_RS08115

9. Hydrolysis of Glycyl-L-methionine, EC 3.4.11.23
   Glycyl-L-methionine + H2O <=> Glycine + L-methionine  (cytosol)
   Genes: SASAL_RS06635 or SASAL_RS08540 or SASAL_RS18730 or SASAL_RS02425 or SASAL_RS06150 or SASAL_RS18020 or SASAL_RS08115

10. Hydrolysis of Glycyl-L-asparagine, EC 3.4.11.23
   Glycyl-L-asparagine + H2O <=> L-asparagine + Glycine  (cytosol)
   Genes: SASAL_RS06635 or SASAL_RS08540 or SASAL_RS18730 or SASAL_RS02425 or SASAL_RS06150 or SASAL_RS18020 or SASAL_RS08115

11. Hydrolysis of Glycyl-L-aspartate, EC 3.4.11.23
   Glycyl-L-aspartate + H2O <=> L-aspartate + Glycine  (cytosol)
   Genes: SASAL_RS06635 or SASAL_RS08540 or SASAL_RS18730 or SASAL_RS02425 or SASAL_RS06150 or SASAL_RS18020 or SASAL_RS08115

12. Hydrolysis of Glycyl-L-glutamine, EC 3.4.11.23
   Glycyl-L-glutamine + H2O <=> L-glutamine + Glycine  (cytosol)
   Genes: SASAL_RS06635 or SASAL_RS08540 or SASAL_RS18730 or SASAL_RS02425 or SASAL_RS06150 or SASAL_RS18020 or SASAL_RS08115

13. Hydrolysis of Glycyl-L-glutamate, EC 3.4.11.23
   Glycyl-L-glutamate + H2O <=> L-glutamate + Glycine  (cytosol)
   Genes: SASAL_RS06635 or SASAL_RS08540 or SASAL_RS18730 or SASAL_RS02425 or SASAL_RS06150 or SASAL_RS18020 or SASAL_RS08115

14. Hydrolysis of Glycylleucine, EC 3.4.11.2
   Glycylleucine + H2O <=> Glycine + L-leucine  (cytosol)
   Genes: SASAL_RS06635 or SASAL_RS08540 or SASAL_RS18730 or SASAL_RS02425 or SASAL_RS06150 or SASAL_RS18020 or SASAL_RS08115

15. Hydrolysis of Glycylphenylalanine, EC 3.4.11.2
   Glycylphenylalanine + H2O <=> Glycine + L-phenylalanine  (cytosol)
   Genes: SASAL_RS06635 or SASAL_RS08540 or SASAL_RS18730 or SASAL_RS02425 or SASAL_RS06150 or SASAL_RS18020 or SASAL_RS08115

16. Hydrolysis of Prolylglycine, EC 3.4.13.18
   Glycylproline + H2O <=> Glycine + L-proline  (cytosol)
   Genes: SASAL_RS06635 or SASAL_RS08540 or SASAL_RS18730 or SASAL_RS02425 or SASAL_RS06150 or SASAL_RS18020 or SASAL_RS08115

17. Hydrolysis of Glycyl-L-tyrosine, EC 3.4.11.23
   Glycyl-L-tyrosine + H2O <=> Glycine + L-tyrosine  (cytosol)
   Genes: SASAL_RS06635 or SASAL_RS08540 or SASAL_RS18730 or SASAL_RS02425 or SASAL_RS06150 or SASAL_RS18020 or SASAL_RS08115

18. Gly-Cys aminopeptidase
   Gly-Cys + H2O => L-cysteine + Glycine  (cytosol)
   Genes: SASAL_RS06635 or SASAL_RS08540 or SASAL_RS18730 or SASAL_RS02425 or SASAL_RS06150 or SASAL_RS18020 or SASAL_RS08115

Subsystem: Peptide metabolism